1637511.0 (lanl/friendlyNets): superpathway of branched chain amino acid biosynthesis
Organism: Bacteroides sp. N54.MGS-20
3 reactions.
The model file names no subsystems; reactions are grouped by the subsystem or pathway that their identifiers have in BiGG, VMH, KEGG or MetaCyc, so a group may be only a fragment of its pathway.

1. rxn45899_c0
   L-Threonine -> 2-Aminobut-2-enoate + H2O  (cytosol)

2. rxn47659_c0
   2-Aminobut-2-enoate -> 2-iminiobutanoate  (cytosol)

3. rxn43798_c0, EC 3.5.99.10
   H2O + 2-iminiobutanoate -> NH3 + 2-Oxobutyrate  (cytosol)